# Chloroalkane and chloroalkene degradation - Nocardioides sp. Arc9.136
KEGG pathway nocr00625
Organism: Nocardioides sp. Arc9.136 (Prokaryotes > Bacteria > Actinomycetota > Nocardioides)
Derived from the reference map by orthology, which does not show that the pathway is active here.
Only part of this genome's gene assignments is listed here.
Class: Metabolism > Xenobiotics biodegradation and metabolism

Reactions
  Chloroacetaldehyde => Chloroacetic acid. Chloroacetaldehyde + NAD+ + H2O <=> Chloroacetic acid + NADH + H+ (R05286, EC 1.2.1.3). Catalysed by aldehyde dehydrogenase (NAD+): OSR43_02455, OSR43_15415, OSR43_17390.
  Chloroacetic acid => Glycolate. Chloroacetic acid + H2O <=> Glycolate + Hydrochloric acid (R05287, EC 3.8.1.2, 3.8.1.3). Catalysed by 2-haloacid dehalogenase: OSR43_05005; haloacetate dehalogenase: OSR43_18915.
  trans-3-Chloroallyl aldehyde => trans-3-Chloroacrylic acid. trans-3-Chloroallyl aldehyde + H2O <=> trans-3-Chloroacrylic acid + 2 H+ (R05237, EC 1.2.1.3). Catalysed by aldehyde dehydrogenase (NAD+): OSR43_02455, OSR43_15415, OSR43_17390.
  cis-3-Chloroallyl aldehyde => cis-3-Chloroacrylic acid. cis-3-Chloroallyl aldehyde + H2O <=> cis-3-Chloroacrylic acid + 2 H+ (R05238, EC 1.2.1.3). Catalysed by aldehyde dehydrogenase (NAD+): OSR43_02455, OSR43_15415, OSR43_17390.
